Starch and sucrose metabolism - Ralstonia pseudosolanacearum FQY_4
KEGG pathway rse00500
Organism: Ralstonia pseudosolanacearum FQY_4 (Prokaryotes > Bacteria > Betaproteobacteria > Ralstonia)
The steps and any description are KEGG's general ones. This genome's genes are matched to them by orthology.
Class: Metabolism > Carbohydrate metabolism

## Trehalose biosynthesis, D-glucose-1P => trehalose (module M00565, partly present)
(1) D-Glucose 1-phosphate => ADP-glucose. Reaction R00948. No gene is listed for this step.
(2) ADP-glucose => Amylose. ADP-glucose + Amylose <=> ADP + Amylose (R02421, EC 2.4.1.21). Catalysed by starch synthase: F504_3682.
(3) Amylose <=> Starch (R02110, EC 2.4.1.18). Catalysed by 1,4-alpha-glucan branching enzyme: F504_3679.
(4) Starch => Maltodextrin. Starch + n H2O <=> (n+1) Maltodextrin (R11261, EC 3.2.1.68). Catalysed by isoamylase: F504_3678.
(5) Maltodextrin <=> 1-alpha-D-[(1->4)-alpha-D-Glucosyl](n-1)-alpha-D-glucopyranoside (R01824, EC 5.4.99.15). Catalysed by (1->4)-alpha-D-glucan 1-alpha-D-glucosylmutase: F504_3675.
(6) 1-alpha-D-[(1->4)-alpha-D-Glucosyl](n-1)-alpha-D-glucopyranoside => alpha,alpha-Trehalose. 1-alpha-D-[(1->4)-alpha-D-Glucosyl](n-1)-alpha-D-glucopyranoside + H2O <=> alpha,alpha-Trehalose + Maltodextrin (R11256, EC 3.2.1.141). Catalysed by maltooligosyltrehalose trehalohydrolase: F504_3677.

## Further reactions
  D-Glucose 1-phosphate => UDP-glucose. UTP + D-Glucose 1-phosphate <=> Diphosphate + UDP-glucose (R00289, EC 2.7.7.9). Catalysed by UTP--glucose-1-phosphate uridylyltransferase: F504_3493, F504_2198.
  Starch => D-Glucose 1-phosphate. Starch + Orthophosphate <=> Amylose + D-Glucose 1-phosphate (R02111, EC 2.4.1.1). Catalysed by 4-alpha-glucanotransferase: F504_3676.
  D-Glucose 1-phosphate <=> D-Glucose 6-phosphate (R08639, EC 5.4.2.2). Catalysed by phosphomannomutase / phosphoglucomutase: F504_707.
  D-Glucose => D-Glucose 6-phosphate. ATP + D-Glucose <=> ADP + D-Glucose 6-phosphate (R00299, EC 2.7.1.2). Catalysed by glucokinase: F504_5026.
  alpha,alpha-Trehalose => D-Glucose. alpha,alpha-Trehalose + H2O <=> 2 D-Glucose (R00010, EC 3.2.1.28). Catalysed by alpha,alpha-trehalase: F504_3718.
  D-Glucose 6-phosphate <=> D-Fructose 6-phosphate (R00771, EC 5.3.1.9). Catalysed by glucose-6-phosphate isomerase: F504_1668.
  UDP-glucose + D-Glucose 6-phosphate => alpha,alpha'-Trehalose 6-phosphate. UDP-glucose + alpha-D-Glucose 6-phosphate <=> UDP + alpha,alpha'-Trehalose 6-phosphate (R02737, EC 2.4.1.15). Catalysed by trehalose 6-phosphate synthase: F504_4087, F504_4489.
  alpha,alpha'-Trehalose 6-phosphate => alpha,alpha-Trehalose. alpha,alpha'-Trehalose 6-phosphate + H2O <=> alpha,alpha-Trehalose + Orthophosphate (R02778, EC 3.1.3.12). Catalysed by trehalose 6-phosphate phosphatase: F504_4088.
  alpha-Maltose 1-phosphate => Amylose. alpha-Maltose 1-phosphate + Amylose(n) <=> Orthophosphate + Amylose(n+2) (R09994, EC 2.4.99.16). Catalysed by starch synthase (maltosyl-transferring): F504_3681.
  Cellulose => Cellobiose. Cellulose + H2O <=> Cellulose + Cellobiose (R02886, EC 3.2.1.91). Catalysed by cellulose 1,4-beta-cellobiosidase: F504_4041.
  Cellulose => Cellodextrin. Cellulose + H2O <=> Cellulose + Cellodextrin (R11307, EC 3.2.1.4). Catalysed by endoglucanase: F504_3606.
  Cellodextrin <=> Cellobiose (R11308, EC 3.2.1.4, 3.2.1.91). Catalysed by endoglucanase: F504_3606; cellulose 1,4-beta-cellobiosidase: F504_4041.
  Starch <=> Dextrin + Maltose (R02112, EC 3.2.1.1). Catalysed by maltose alpha-D-glucosyltransferase / alpha-amylase: F504_3680.
  Maltose => D-Glucose. Maltose + H2O <=> 2 D-Glucose (R00028, EC 3.2.1.20). Catalysed by alpha-glucosidase: F504_1051.
  Maltose <=> alpha,alpha-Trehalose (R01557, EC 5.4.99.16). Catalysed by maltose alpha-D-glucosyltransferase / alpha-amylase: F504_3680.
  Maltose => D-Glucose + Amylose. Amylose + n D-Glucose <=> n Maltose (R05196, EC 2.4.1.25). Catalysed by 4-alpha-glucanotransferase: F504_3676.
  Maltodextrin => Maltose. Maltodextrin + H2O <=> Maltose (R11262, EC 3.2.1.1). Catalysed by maltose alpha-D-glucosyltransferase / alpha-amylase: F504_3680.
  Sucrose => D-Glucose + D-Fructose. Sucrose + H2O <=> D-Fructose + D-Glucose (R00801, EC 3.2.1.20, 3.2.1.26). Catalysed by alpha-glucosidase: F504_1051; beta-fructofuranosidase: F504_4782.
  D-Fructose => D-Fructose 6-phosphate. ATP + D-Fructose <=> ADP + D-Fructose 6-phosphate (R00760, EC 2.7.1.4). Catalysed by fructokinase: F504_2102, F504_4777.
  Sucrose => Sucrose 6-phosphate. Sucrose + Protein N(pi)-phospho-L-histidine <=> Sucrose 6-phosphate + Protein histidine (R00811, EC 2.7.1.211). Catalysed by sucrose PTS system EIIBCA or EIIBC component: F504_4783.
  Sucrose 6-phosphate => D-Fructose + D-Glucose 6-phosphate. Sucrose 6-phosphate + H2O <=> D-Fructose + D-Glucose 6-phosphate (R03921, EC 3.2.1.26). Catalysed by beta-fructofuranosidase: F504_4782.
